One subsystem of 139.96 (emmamglass/PATHGENN), a genome-scale metabolic model of Borreliella burgdorferi: 9 reactions and 8 genes.
The model file names no subsystems; reactions are grouped by the subsystem or pathway that their identifiers have in BiGG, VMH, KEGG or MetaCyc, so a group may be only a fragment of its pathway.
Identifiers like azz:DEW08_08080 are KEGG genes, often of other species, which seem to stand in for this genome's matching genes.

1. (E)-4-hydroxy-3-methylbut-2-en-1-yl-diphosphate:oxidized ferredoxin, EC 1.17.7.1
   2-C-methyl-D-erythritol2-4-cyclodiphosphate + 2 Reducedferredoxin + 2 H+ ⇌ 1-Hydroxy-2-methyl-2-butenyl 4-diphosphate + 2 Oxidizedferredoxin + H2O  (cytosol)
   Genes: azz:DEW08_08080

2. (E)-4-hydroxy-3-methylbut-2-en-1-yl diphosphate reductase, EC 1.17.1.2
   NADH + H+ + 1-Hydroxy-2-methyl-2-butenyl 4-diphosphate → DMAPP + H2O + NAD  (cytosol)
   Genes: sth:STH1670

3. Isopentenylpyrophosphate Isomerase, EC 5.3.3.2
   Isopentenyldiphosphate ⇌ DMAPP  (cytosol)
   Genes: bbj:BbuJD1_0684

4. (E)-4-hydroxy-3-methylbut-2-en-1-yl diphosphate reductase, EC 1.17.1.2
   NADPH + H+ + 1-Hydroxy-2-methyl-2-butenyl 4-diphosphate → H2O + NADP + Isopentenyldiphosphate  (cytosol)
   Genes: sth:STH1670

5. Di-Trans,Poly-Cis-Decaprenyl-Diphosphate:Isopentenyl-Diphosphate, EC 2.5.1.31
   7 Isopentenyldiphosphate + trans,trans,cis-Geranylgeranyl diphosphate → Bactoprenyl diphosphate + 7 PPi + 7 H+  (cytosol)
   Genes: bbn:BbuN40_0120

6. (2E,6E)-Farnesyl-Diphosphate:Isopentenyl-Diphosphate Farnesyltranstransferase (Adding 5 Isopentenyl Units), EC 2.5.1.90
   Farnesyldiphosphate + 5 Isopentenyldiphosphate → Farnesylfarnesylgeraniol + 5 PPi + 5 H+  (cytosol)
   Genes: bbu:BB_0314

7. Atp:(R)-5-Phosphomevalonate Phosphotransferase, EC 2.7.4.2
   5-phosphomevalonate + ATP + H+ ⇌ 5-diphosphomevalonate + ADP  (cytosol)
   Genes: bbu:BB_0687

8. Atp:(R)-5-Diphosphomevalonate Carboxy-Lyase (Adding Atp; Isopentenyl-Diphosphate-Forming), EC 4.1.1.33
   5-diphosphomevalonate + ATP → Isopentenyldiphosphate + ADP + Phosphate + CO2  (cytosol)
   Genes: bbn:BbuN40_0686

9. Hydroxymethylglutaryl-Coa Reductase, EC 1.1.1.88
   Mevalonic acid + 2 NAD + CoA ⇌ 2 NADH + 2 H+ + HMG-CoA  (cytosol)
   Genes: bbz:BbuZS7_0705

Genes: bbn:BbuN40_0120, azz:DEW08_08080, sth:STH1670, bbu:BB_0687, bbn:BbuN40_0686, bbz:BbuZS7_0705, bbj:BbuJD1_0684, bbu:BB_0314

Subsystem: Terpenoid backbone biosynthesis